Valine, leucine and isoleucine degradation in an organism or community that the file does not name
Subsystem of SRR9220419.asm1 (Gibbons-Lab/2021_microbiome_course_data), a genome-scale metabolic model of an organism or community that the file does not name. It holds 3 reactions and 2 genes.
The model file names no subsystems; reactions are grouped by the subsystem or pathway that their identifiers have in BiGG, VMH, KEGG or MetaCyc, so a group may be only a fragment of its pathway.

1. 2-oxoisovalerate dehydrogenase (acylating; 4-methyl-2-oxopentaoate), EC 1.2.1.25
   4-Methyl-2-oxopentanoate + CoA + NAD+ <-> CO2 + Isovaleryl-CoA + NADH  (cytosol)
   Genes: k141_41_32 or k141_50_83

2. 2-oxoisovalerate dehydrogenase (acylating; 3-methyl-2-oxobutanoate), EC 1.2.1.25
   3-Methyl-2-oxobutanoate + CoA + NAD+ -> CO2 + Isobutyryl-CoA + NADH  (cytosol)
   Genes: k141_41_32 or k141_50_83

3. 2-oxoisovalerate dehydrogenase (acylating; 3-methyl-2-oxopentanoate), EC 1.2.1.25
   (S)-3-Methyl-2-oxopentanoate + CoA + NAD+ -> 2-Methylbutanoyl-CoA + CO2 + NADH  (cytosol)
   Genes: k141_41_32 or k141_50_83